Biosynthesis of amino acids - Streptomyces venezuelae
KEGG pathway sve01230
Organism: Streptomyces venezuelae (Prokaryotes > Bacteria > Actinomycetota > Streptomyces)
Genes are placed on KEGG's reference pathway by orthology. The organism may not use every step.
Class: Pathway map

Valine/isoleucine biosynthesis, pyruvate => valine / 2-oxobutanoate => isoleucine (module M00019, complete in this genome):
(1) Pyruvate => (S)-2-Acetolactate. (S)-2-Acetolactate + CO2 <=> 2 Pyruvate (R00226, EC 2.2.1.6). Catalysed by acetolactate synthase I/II/III large subunit: SVEN_2553, SVEN_5188; acetolactate synthase I/III small subunit: SVEN_5189.
(2) (S)-2-Acetolactate <=> 3-Hydroxy-3-methyl-2-oxobutanoic acid (R05071, EC 1.1.1.86). Catalysed by ketol-acid reductoisomerase: SVEN_5190.
(3) 3-Hydroxy-3-methyl-2-oxobutanoic acid => (R)-2,3-Dihydroxy-3-methylbutanoate. (R)-2,3-Dihydroxy-3-methylbutanoate + NADP+ <=> 3-Hydroxy-3-methyl-2-oxobutanoic acid + NADPH + H+ (R04440, EC 1.1.1.86). Catalysed by ketol-acid reductoisomerase: SVEN_5190.
Alternative to steps 2-3: (S)-2-Acetolactate => (R)-2,3-Dihydroxy-3-methylbutanoate. (R)-2,3-Dihydroxy-3-methylbutanoate + NADP+ <=> (S)-2-Acetolactate + NADPH + H+ (R04439, EC 1.1.1.86). Catalysed by ketol-acid reductoisomerase: SVEN_5190.
(4) (R)-2,3-Dihydroxy-3-methylbutanoate => 3-Methyl-2-oxobutanoic acid. (R)-2,3-Dihydroxy-3-methylbutanoate <=> 3-Methyl-2-oxobutanoic acid + H2O (R04441, EC 4.2.1.9). Catalysed by dihydroxy-acid dehydratase: SVEN_3204.
(5) 3-Methyl-2-oxobutanoic acid <=> L-Valine. L-Valine + 2-Oxoglutarate <=> 3-Methyl-2-oxobutanoic acid + L-Glutamate (R01214, EC 2.6.1.42). Catalysed by branched-chain amino acid aminotransferase: SVEN_1146, SVEN_5206, SVEN_7033, SVEN_7040, SVEN_7045.
(6) New starting compound: 2-Oxobutanoate => (S)-2-Aceto-2-hydroxybutanoate. Pyruvate + 2-Oxobutanoate <=> (S)-2-Aceto-2-hydroxybutanoate + CO2 (R08648, EC 2.2.1.6). Catalysed by acetolactate synthase I/II/III large subunit: SVEN_2553, SVEN_5188; acetolactate synthase I/III small subunit: SVEN_5189.
(7) (S)-2-Aceto-2-hydroxybutanoate <=> (R)-3-Hydroxy-3-methyl-2-oxopentanoate (R05069, EC 1.1.1.86). Catalysed by ketol-acid reductoisomerase: SVEN_5190.
(8) (R)-3-Hydroxy-3-methyl-2-oxopentanoate => (R)-2,3-Dihydroxy-3-methylpentanoate. (R)-2,3-Dihydroxy-3-methylpentanoate + NADP+ <=> (R)-3-Hydroxy-3-methyl-2-oxopentanoate + NADPH + H+ (R05068, EC 1.1.1.86). Catalysed by ketol-acid reductoisomerase: SVEN_5190.
(9) (R)-2,3-Dihydroxy-3-methylpentanoate => (S)-3-Methyl-2-oxopentanoic acid. (R)-2,3-Dihydroxy-3-methylpentanoate <=> (S)-3-Methyl-2-oxopentanoic acid + H2O (R05070, EC 4.2.1.9). Catalysed by dihydroxy-acid dehydratase: SVEN_3204.
(10) (S)-3-Methyl-2-oxopentanoic acid <=> L-Isoleucine. L-Isoleucine + 2-Oxoglutarate <=> (S)-3-Methyl-2-oxopentanoic acid + L-Glutamate (R02199, EC 2.6.1.42). Catalysed by branched-chain amino acid aminotransferase: SVEN_1146, SVEN_5206, SVEN_7033, SVEN_7040, SVEN_7045.

Lysine biosynthesis, succinyl-DAP pathway, aspartate => lysine (module M00016, complete in this genome):
(1) L-Aspartate => 4-Phospho-L-aspartate. ATP + L-Aspartate <=> ADP + 4-Phospho-L-aspartate (R00480, EC 2.7.2.4). Catalysed by aspartate kinase: SVEN_3372.
(2) 4-Phospho-L-aspartate => L-Aspartate 4-semialdehyde. L-Aspartate 4-semialdehyde + Orthophosphate + NADP+ <=> 4-Phospho-L-aspartate + NADPH + H+ (R02291, EC 1.2.1.11). Catalysed by aspartate-semialdehyde dehydrogenase: SVEN_2427, SVEN_3371.
(3) L-Aspartate 4-semialdehyde => (2S,4S)-4-Hydroxy-2,3,4,5-tetrahydrodipicolinate. L-Aspartate 4-semialdehyde + Pyruvate <=> (2S,4S)-4-Hydroxy-2,3,4,5-tetrahydrodipicolinate + H2O (R10147, EC 4.3.3.7). Catalysed by 4-hydroxy-tetrahydrodipicolinate synthase: SVEN_1316, SVEN_1544, SVEN_5393, SVEN_6627.
(4) (2S,4S)-4-Hydroxy-2,3,4,5-tetrahydrodipicolinate => 2,3,4,5-Tetrahydrodipicolinate. 2,3,4,5-Tetrahydrodipicolinate + NAD+ + H2O <=> (2S,4S)-4-Hydroxy-2,3,4,5-tetrahydrodipicolinate + NADH + H+ (R04198, EC 1.17.1.8). Catalysed by 4-hydroxy-tetrahydrodipicolinate reductase: SVEN_5388. Alternatively: 2,3,4,5-Tetrahydrodipicolinate + NADP+ + H2O <=> (2S,4S)-4-Hydroxy-2,3,4,5-tetrahydrodipicolinate + NADPH + H+ (R04199, EC 1.17.1.8). Catalysed by 4-hydroxy-tetrahydrodipicolinate reductase: SVEN_5388.
(5) 2,3,4,5-Tetrahydrodipicolinate => N-Succinyl-2-L-amino-6-oxoheptanedioate. Succinyl-CoA + 2,3,4,5-Tetrahydrodipicolinate + H2O <=> CoA + N-Succinyl-2-L-amino-6-oxoheptanedioate (R04365, EC 2.3.1.117). Catalysed by 2,3,4,5-tetrahydropyridine-2,6-dicarboxylate N-succinyltransferase: SVEN_1546.
(6) N-Succinyl-2-L-amino-6-oxoheptanedioate => N-Succinyl-LL-2,6-diaminoheptanedioate. N-Succinyl-LL-2,6-diaminoheptanedioate + 2-Oxoglutarate <=> N-Succinyl-2-L-amino-6-oxoheptanedioate + L-Glutamate (R04475, EC 2.6.1.17). Catalysed by acetylornithine/N-succinyldiaminopimelate aminotransferase: SVEN_1171, SVEN_7068; N-succinyldiaminopimelate aminotransferase: SVEN_3422.
(7) N-Succinyl-LL-2,6-diaminoheptanedioate => LL-2,6-Diaminoheptanedioate. N-Succinyl-LL-2,6-diaminoheptanedioate + H2O <=> Succinate + LL-2,6-Diaminoheptanedioate (R02734, EC 3.5.1.18). Catalysed by succinyl-diaminopimelate desuccinylase: SVEN_4785.
(8) LL-2,6-Diaminoheptanedioate <=> meso-2,6-Diaminoheptanedioate (R02735, EC 5.1.1.7). Catalysed by diaminopimelate epimerase: SVEN_5468.
(9) meso-2,6-Diaminoheptanedioate => L-Lysine. meso-2,6-Diaminoheptanedioate <=> L-Lysine + CO2 (R00451, EC 4.1.1.20). Catalysed by diaminopimelate decarboxylase: SVEN_0350, SVEN_2823, SVEN_5005, SVEN_6257.

Histidine biosynthesis, PRPP => histidine (module M00026, complete in this genome):
(1) 5-Phospho-alpha-D-ribose 1-diphosphate => 1-(5-Phospho-D-ribosyl)-ATP. 1-(5-Phospho-D-ribosyl)-ATP + Diphosphate <=> ATP + 5-Phospho-alpha-D-ribose 1-diphosphate (R01071, EC 2.4.2.17). Catalysed by ATP phosphoribosyltransferase: SVEN_1035.
(2) 1-(5-Phospho-D-ribosyl)-ATP => Phosphoribosyl-AMP. 1-(5-Phospho-D-ribosyl)-ATP + H2O <=> Phosphoribosyl-AMP + Diphosphate (R04035, EC 3.6.1.31). Catalysed by phosphoribosyl-ATP pyrophosphohydrolase: SVEN_1036.
(3) Phosphoribosyl-AMP => 5-(5-Phospho-D-ribosylaminoformimino)-1-(5-phosphoribosyl)-imidazole-4-carboxamide. Phosphoribosyl-AMP + H2O <=> 5-(5-Phospho-D-ribosylaminoformimino)-1-(5-phosphoribosyl)-imidazole-4-carboxamide (R04037, EC 3.5.4.19). Catalysed by phosphoribosyl-AMP cyclohydrolase: SVEN_1697.
(4) 5-(5-Phospho-D-ribosylaminoformimino)-1-(5-phosphoribosyl)-imidazole-4-carboxamide <=> N-(5'-Phospho-D-1'-ribulosylformimino)-5-amino-1-(5''-phospho-D-ribosyl)-4-imidazolecarboxamide (R04640, EC 5.3.1.16). Catalysed by phosphoribosyl isomerase A: SVEN_1703.
(5) N-(5'-Phospho-D-1'-ribulosylformimino)-5-amino-1-(5''-phospho-D-ribosyl)-4-imidazolecarboxamide => D-erythro-1-(Imidazol-4-yl)glycerol 3-phosphate. N-(5'-Phospho-D-1'-ribulosylformimino)-5-amino-1-(5''-phospho-D-ribosyl)-4-imidazolecarboxamide + L-Glutamine <=> D-erythro-1-(Imidazol-4-yl)glycerol 3-phosphate + 1-(5'-Phosphoribosyl)-5-amino-4-imidazolecarboxamide + L-Glutamate (R04558, EC 4.3.2.10). Catalysed by imidazole glycerol-phosphate synthase subunit HisF: SVEN_1701; imidazole glycerol-phosphate synthase subunit HisH: SVEN_1704.
(6) D-erythro-1-(Imidazol-4-yl)glycerol 3-phosphate => 3-(Imidazol-4-yl)-2-oxopropyl phosphate. D-erythro-1-(Imidazol-4-yl)glycerol 3-phosphate <=> 3-(Imidazol-4-yl)-2-oxopropyl phosphate + H2O (R03457, EC 4.2.1.19). Catalysed by imidazoleglycerol-phosphate dehydratase: SVEN_1706.
(7) 3-(Imidazol-4-yl)-2-oxopropyl phosphate => L-Histidinol phosphate. L-Histidinol phosphate + 2-Oxoglutarate <=> 3-(Imidazol-4-yl)-2-oxopropyl phosphate + L-Glutamate (R03243, EC 2.6.1.9). Catalysed by histidinol-phosphate aminotransferase: SVEN_1500, SVEN_1707, SVEN_3711.
(8) L-Histidinol phosphate => L-Histidinol. L-Histidinol phosphate + H2O <=> L-Histidinol + Orthophosphate (R03013, EC 3.1.3.15). Catalysed by histidinol-phosphatase: SVEN_4862.
(9) L-Histidinol => L-Histidinal. L-Histidinol + NAD+ <=> L-Histidinal + NADH + H+ (R03012, EC 1.1.1.23). Catalysed by histidinol dehydrogenase: SVEN_1708.
(10) L-Histidinal => L-Histidine. L-Histidinal + H2O + NAD+ <=> L-Histidine + NADH + H+ (R01163, EC 1.1.1.23). Catalysed by histidinol dehydrogenase: SVEN_1708.

Tryptophan biosynthesis, chorismate => tryptophan (module M00023, complete in this genome):
(1) Chorismate => Anthranilate. Chorismate + Ammonia <=> Anthranilate + Pyruvate + H2O (R00985, EC 4.1.3.27). Catalysed by anthranilate synthase component I: SVEN_1696, SVEN_6250; anthranilate synthase component II: SVEN_6249. Alternatively: Chorismate + L-Glutamine <=> Anthranilate + Pyruvate + L-Glutamate (R00986, EC 4.1.3.27). Catalysed by anthranilate synthase component I: SVEN_1696, SVEN_6250; anthranilate synthase component II: SVEN_6249.
(2) Anthranilate => N-(5-Phospho-D-ribosyl)anthranilate. N-(5-Phospho-D-ribosyl)anthranilate + Diphosphate <=> Anthranilate + 5-Phospho-alpha-D-ribose 1-diphosphate (R01073, EC 2.4.2.18). Catalysed by anthranilate phosphoribosyltransferase: SVEN_1804, SVEN_6247.
(3) N-(5-Phospho-D-ribosyl)anthranilate <=> 1-(2-Carboxyphenylamino)-1-deoxy-D-ribulose 5-phosphate (R03509, EC 5.3.1.24). Catalysed by phosphoribosyl isomerase A: SVEN_1703.
(4) 1-(2-Carboxyphenylamino)-1-deoxy-D-ribulose 5-phosphate => Indoleglycerol phosphate. 1-(2-Carboxyphenylamino)-1-deoxy-D-ribulose 5-phosphate <=> Indoleglycerol phosphate + CO2 + H2O (R03508, EC 4.1.1.48). Catalysed by indole-3-glycerol phosphate synthase: SVEN_1692, SVEN_6246.
(5) Indoleglycerol phosphate => L-Tryptophan. L-Serine + Indoleglycerol phosphate <=> L-Tryptophan + D-Glyceraldehyde 3-phosphate + H2O (R02722, EC 4.2.1.20). Catalysed by tryptophan synthase alpha chain: SVEN_1689; tryptophan synthase beta chain: SVEN_1690.

Glycolysis, core module involving three-carbon compounds (module M00002, complete in this genome):
(1) Glycerone phosphate <=> D-Glyceraldehyde 3-phosphate. D-Glyceraldehyde 3-phosphate <=> Glycerone phosphate (R01015, EC 5.3.1.1). Catalysed by triosephosphate isomerase (TIM): SVEN_1574.
(2) D-Glyceraldehyde 3-phosphate <=> 3-Phospho-D-glyceroyl phosphate. D-Glyceraldehyde 3-phosphate + Orthophosphate + NAD+ <=> 3-Phospho-D-glyceroyl phosphate + NADH + H+ (R01061, EC 1.2.1.12). Catalysed by glyceraldehyde 3-phosphate dehydrogenase (phosphorylating): SVEN_0459, SVEN_1576, SVEN_7344.
(3) 3-Phospho-D-glyceroyl phosphate <=> 3-Phospho-D-glycerate. ATP + 3-Phospho-D-glycerate <=> ADP + 3-Phospho-D-glyceroyl phosphate (R01512, EC 2.7.2.3). Catalysed by phosphoglycerate kinase: SVEN_1575.
(4) 3-Phospho-D-glycerate <=> 2-Phospho-D-glycerate. 2-Phospho-D-glycerate <=> 3-Phospho-D-glycerate (R01518, EC 5.4.2.11). Catalysed by 2,3-bisphosphoglycerate-dependent phosphoglycerate mutase: SVEN_3958.
(5) 2-Phospho-D-glycerate <=> Phosphoenolpyruvate. 2-Phospho-D-glycerate <=> Phosphoenolpyruvate + H2O (R00658, EC 4.2.1.11). Catalysed by enolase 1/2/3: SVEN_2899, SVEN_6040.
(6) Phosphoenolpyruvate => Pyruvate. ATP + Pyruvate <=> ADP + Phosphoenolpyruvate (R00200, EC 2.7.1.40). Catalysed by pyruvate kinase: SVEN_1640, SVEN_5075.

Threonine biosynthesis, aspartate => homoserine => threonine (module M00018, complete in this genome):
(1) L-Aspartate => 4-Phospho-L-aspartate. Reaction R00480 (SVEN_3372), as in step 1 of module M00016.
(2) 4-Phospho-L-aspartate => L-Aspartate 4-semialdehyde. Reaction R02291 (SVEN_2427, SVEN_3371), as in step 2 of module M00016.
(3) L-Aspartate 4-semialdehyde => L-Homoserine. L-Homoserine + NAD+ <=> L-Aspartate 4-semialdehyde + NADH + H+ (R01773, EC 1.1.1.3). Catalysed by homoserine dehydrogenase: SVEN_5006. Alternatively: L-Homoserine + NADP+ <=> L-Aspartate 4-semialdehyde + NADPH + H+ (R01775, EC 1.1.1.3). Catalysed by homoserine dehydrogenase: SVEN_5006.
(4) L-Homoserine => O-Phospho-L-homoserine. ATP + L-Homoserine <=> ADP + O-Phospho-L-homoserine (R01771, EC 2.7.1.39). Catalysed by homoserine kinase: SVEN_5008.
(5) O-Phospho-L-homoserine => L-Threonine. O-Phospho-L-homoserine + H2O <=> L-Threonine + Orthophosphate (R01466, EC 4.2.3.1). Catalysed by threonine synthase: SVEN_0262, SVEN_4046, SVEN_4740, SVEN_5007.

Ornithine biosynthesis, glutamate => ornithine (module M00028, complete in this genome):
(1) L-Glutamate => N-Acetyl-L-glutamate. Acetyl-CoA + L-Glutamate <=> CoA + N-Acetyl-L-glutamate (R00259, EC 2.3.1.1). Catalysed by amino-acid N-acetyltransferase: SVEN_3226; glutamate N-acetyltransferase / amino-acid N-acetyltransferase: SVEN_1173, SVEN_7070; N-acetylglutamate synthase: SVEN_4780.
(2) N-Acetyl-L-glutamate => N-Acetyl-L-glutamate 5-phosphate. ATP + N-Acetyl-L-glutamate <=> ADP + N-Acetyl-L-glutamate 5-phosphate (R02649, EC 2.7.2.8). Catalysed by acetylglutamate kinase: SVEN_1172, SVEN_7069.
(3) N-Acetyl-L-glutamate 5-phosphate => N-Acetyl-L-glutamate 5-semialdehyde. N-Acetyl-L-glutamate 5-semialdehyde + Orthophosphate + NADP+ <=> N-Acetyl-L-glutamate 5-phosphate + NADPH + H+ (R03443, EC 1.2.1.38). Catalysed by N-acetyl-gamma-glutamyl-phosphate reductase: SVEN_1174, SVEN_7071.
(4) N-Acetyl-L-glutamate 5-semialdehyde => N-Acetylornithine. N-Acetylornithine + 2-Oxoglutarate <=> N-Acetyl-L-glutamate 5-semialdehyde + L-Glutamate (R02283, EC 2.6.1.11). Catalysed by acetylornithine/N-succinyldiaminopimelate aminotransferase: SVEN_1171, SVEN_7068.
(5) N-Acetylornithine => L-Ornithine. N-Acetylornithine + L-Glutamate <=> L-Ornithine + N-Acetyl-L-glutamate (R02282, EC 2.3.1.35). Catalysed by glutamate N-acetyltransferase / amino-acid N-acetyltransferase: SVEN_1173, SVEN_7070.

Pentose phosphate pathway, non-oxidative phase, fructose-6P => ribose-5P (module M00007, complete in this genome):
(1) D-Fructose 6-phosphate + D-Glyceraldehyde 3-phosphate <=> D-Erythrose 4-phosphate + D-Xylulose 5-phosphate (R01067, EC 2.2.1.1). Catalysed by transketolase: SVEN_1564.
(2) D-Erythrose 4-phosphate + D-Fructose 6-phosphate <=> Sedoheptulose 7-phosphate + D-Glyceraldehyde 3-phosphate. Sedoheptulose 7-phosphate + D-Glyceraldehyde 3-phosphate <=> D-Erythrose 4-phosphate + D-Fructose 6-phosphate (R08575, EC 2.2.1.2). Catalysed by transaldolase: SVEN_1565.
(3) Sedoheptulose 7-phosphate + D-Glyceraldehyde 3-phosphate <=> D-Ribose 5-phosphate + D-Xylulose 5-phosphate (R01641, EC 2.2.1.1). Catalysed by transketolase: SVEN_1564.
(4) D-Xylulose 5-phosphate <=> D-Ribulose 5-phosphate. D-Ribulose 5-phosphate <=> D-Xylulose 5-phosphate (R01529, EC 5.1.3.1). Catalysed by ribulose-phosphate 3-epimerase: SVEN_1061.
(5) D-Ribulose 5-phosphate <=> D-Ribose 5-phosphate. D-Ribose 5-phosphate <=> D-Ribulose 5-phosphate (R01056, EC 5.3.1.6). Catalysed by ribose 5-phosphate isomerase B: SVEN_2410.

Serine biosynthesis, glycerate-3P => serine (module M00020, complete in this genome):
(1) 3-Phospho-D-glycerate <=> 3-Phosphonooxypyruvate. 3-Phospho-D-glycerate + NAD+ <=> 3-Phosphonooxypyruvate + NADH + H+ (R01513, EC 1.1.1.95). Catalysed by D-3-phosphoglycerate dehydrogenase / 2-oxoglutarate reductase: SVEN_5191.
(2) 3-Phosphonooxypyruvate <=> O-Phospho-L-serine. O-Phospho-L-serine + 2-Oxoglutarate <=> 3-Phosphonooxypyruvate + L-Glutamate (R04173, EC 2.6.1.52). Catalysed by phosphoserine aminotransferase: SVEN_4162.
(3) O-Phospho-L-serine => L-Serine. O-Phospho-L-serine + H2O <=> L-Serine + Orthophosphate (R00582, EC 3.1.3.3). Catalysed by phosphoserine phosphatase: SVEN_1442, SVEN_3695.

Citrate cycle, first carbon oxidation, oxaloacetate => 2-oxoglutarate (module M00010, complete in this genome):
(1) Oxaloacetate + Acetyl-CoA => Citrate. Citrate + CoA <=> Acetyl-CoA + H2O + Oxaloacetate (R00351, EC 2.3.3.1, 2.3.3.5). Catalysed by citrate synthase: SVEN_2535, SVEN_4205; 2-methylcitrate synthase: SVEN_5584.
(2) Citrate => Isocitrate. Citrate <=> cis-Aconitate + H2O (R01325, EC 4.2.1.3). Catalysed by aconitate hydratase A / 2-methylisocitrate dehydratase: SVEN_5812. Then: Isocitrate <=> cis-Aconitate + H2O (R01900, EC 4.2.1.3). Catalysed by aconitate hydratase A / 2-methylisocitrate dehydratase: SVEN_5812. Alternatively: Citrate <=> Isocitrate (R01324, EC 4.2.1.3). Catalysed by aconitate hydratase A / 2-methylisocitrate dehydratase: SVEN_5812.
(3) Isocitrate => 2-Oxoglutarate. Isocitrate + NADP+ <=> Oxalosuccinate + NADPH + H+ (R01899, EC 1.1.1.42). Catalysed by isocitrate dehydrogenase: SVEN_0436. Then: Oxalosuccinate <=> 2-Oxoglutarate + CO2 (R00268, EC 1.1.1.42). Catalysed by isocitrate dehydrogenase: SVEN_0436. Alternatively: Isocitrate + NADP+ <=> 2-Oxoglutarate + CO2 + NADPH + H+ (R00267, EC 1.1.1.42). Catalysed by isocitrate dehydrogenase: SVEN_0436.

Proline biosynthesis, glutamate => proline (module M00015, complete in this genome):
(1) L-Glutamate => L-Glutamyl 5-phosphate. ATP + L-Glutamate <=> ADP + L-Glutamyl 5-phosphate (R00239, EC 2.7.2.11). Catalysed by glutamate 5-kinase: SVEN_2369.
(2) L-Glutamyl 5-phosphate => L-Glutamate 5-semialdehyde. L-Glutamate 5-semialdehyde + Orthophosphate + NADP+ <=> L-Glutamyl 5-phosphate + NADPH + H+ (R03313, EC 1.2.1.41). Catalysed by glutamate-5-semialdehyde dehydrogenase: SVEN_2367.
(3) L-Glutamate 5-semialdehyde => (S)-1-Pyrroline-5-carboxylate. L-Glutamate 5-semialdehyde <=> (S)-1-Pyrroline-5-carboxylate + H2O (R03314). Non-enzymatic.
(4) (S)-1-Pyrroline-5-carboxylate => L-Proline. L-Proline + NADP+ <=> (S)-1-Pyrroline-5-carboxylate + NADPH + H+ (R01251, EC 1.5.1.2). Catalysed by pyrroline-5-carboxylate reductase: SVEN_3198.

Arginine biosynthesis, ornithine => arginine (module M00844, complete in this genome):
(1) Carbamoyl phosphate + L-Ornithine => L-Citrulline. Carbamoyl phosphate + L-Ornithine <=> Orthophosphate + L-Citrulline (R01398, EC 2.1.3.3). Catalysed by ornithine carbamoyltransferase: SVEN_5797.
(2) L-Citrulline + L-Aspartate => N-(L-Arginino)succinate. ATP + L-Citrulline + L-Aspartate <=> AMP + Diphosphate + N-(L-Arginino)succinate (R01954, EC 6.3.4.5). Catalysed by argininosuccinate synthase: SVEN_1175.
(3) N-(L-Arginino)succinate => L-Arginine + Fumarate. N-(L-Arginino)succinate <=> Fumarate + L-Arginine (R01086, EC 4.3.2.1). Catalysed by argininosuccinate lyase: SVEN_1168.

Cysteine biosynthesis, homocysteine + serine => cysteine (module M00338, complete in this genome):
(1) L-Serine + L-Homocysteine => L-Cystathionine. L-Serine + L-Homocysteine <=> L-Cystathionine + H2O (R01290, EC 4.2.1.22). Catalysed by cystathionine beta-synthase: SVEN_2831.
(2) L-Cystathionine => L-Cysteine. L-Cystathionine + H2O <=> L-Cysteine + Ammonia + 2-Oxobutanoate (R01001, EC 4.4.1.1). Catalysed by cystathionine gamma-lyase: SVEN_3699; cystathionine gamma-lyase / homocysteine desulfhydrase: SVEN_3489, SVEN_6204.

Methionine biosynthesis, aspartate => homoserine => methionine (module M00017, partly present):
(1) L-Aspartate => 4-Phospho-L-aspartate. Reaction R00480 (SVEN_3372), as in step 1 of module M00016.
(2) 4-Phospho-L-aspartate => L-Aspartate 4-semialdehyde. Reaction R02291 (SVEN_2427, SVEN_3371), as in step 2 of module M00016.
(3) L-Aspartate 4-semialdehyde => L-Homoserine. Reaction R01773 (SVEN_5006), as in step 3 of module M00018. Alternatively: Reaction R01775 (SVEN_5006), as in step 3 of module M00018.
(4) L-Homoserine => O-Succinyl-L-homoserine. Reaction R01777. No gene is listed for this step.
(5) O-Succinyl-L-homoserine => L-Cystathionine. O-Succinyl-L-homoserine + L-Cysteine <=> L-Cystathionine + Succinate (R03260, EC 2.5.1.48). Catalysed by cystathionine gamma-synthase: SVEN_4613.
(6) From the product of step 3: L-Homoserine => O-Phospho-L-homoserine. Reaction R01771 (SVEN_5008), as in step 4 of module M00018.
(7) O-Phospho-L-homoserine => L-Cystathionine. Reaction R13363. No gene is listed for this step.
(8) L-Cystathionine => L-Homocysteine. L-Cystathionine + H2O <=> L-Homocysteine + Ammonia + Pyruvate (R01286, EC 4.4.1.13). Catalysed by cysteine-S-conjugate beta-lyase: SVEN_3413.
(9) L-Homocysteine => L-Methionine. 5-Methyltetrahydrofolate + L-Homocysteine <=> Tetrahydrofolate + L-Methionine (R00946, EC 2.1.1.13). Catalysed by 5-methyltetrahydrofolate--homocysteine methyltransferase: SVEN_1250, SVEN_4082. Alternatively: 5-Methyltetrahydropteroyltri-L-glutamate + L-Homocysteine <=> Tetrahydropteroyltri-L-glutamate + L-Methionine (R04405, EC 2.1.1.14). Catalysed by 5-methyltetrahydropteroyltriglutamate--homocysteine methyltransferase: SVEN_5580.

Shikimate pathway, phosphoenolpyruvate + erythrose-4P => chorismate (module M00022, partly present):
(1) Phosphoenolpyruvate + D-Erythrose 4-phosphate => 2-Dehydro-3-deoxy-D-arabino-heptonate 7-phosphate. Phosphoenolpyruvate + D-Erythrose 4-phosphate + H2O <=> 2-Dehydro-3-deoxy-D-arabino-heptonate 7-phosphate + Orthophosphate (R01826, EC 2.5.1.54). Catalysed by 3-deoxy-7-phosphoheptulonate synthase: SVEN_0917, SVEN_1776, SVEN_6251.
(2) 2-Dehydro-3-deoxy-D-arabino-heptonate 7-phosphate => 3-Dehydroquinate. 2-Dehydro-3-deoxy-D-arabino-heptonate 7-phosphate <=> 3-Dehydroquinate + Orthophosphate (R03083, EC 4.2.3.4). Catalysed by 3-dehydroquinate synthase: SVEN_1096.
(3) 3-Dehydroquinate => 3-Dehydroshikimate. 3-Dehydroquinate <=> 3-Dehydroshikimate + H2O (R03084, EC 4.2.1.10). Catalysed by 3-dehydroquinate dehydratase II: SVEN_1095.
(4) 3-Dehydroshikimate => Shikimate. Reaction R02413. No gene is listed for this step.
(5) Shikimate => Shikimate 3-phosphate. ATP + Shikimate <=> ADP + Shikimate 3-phosphate (R02412, EC 2.7.1.71). Catalysed by shikimate kinase: SVEN_1097.
(6) Shikimate 3-phosphate => 5-O-(1-Carboxyvinyl)-3-phosphoshikimate. Phosphoenolpyruvate + Shikimate 3-phosphate <=> Orthophosphate + 5-O-(1-Carboxyvinyl)-3-phosphoshikimate (R03460, EC 2.5.1.19). Catalysed by 3-phosphoshikimate 1-carboxyvinyltransferase: SVEN_4866, SVEN_5347.
(7) 5-O-(1-Carboxyvinyl)-3-phosphoshikimate => Chorismate. 5-O-(1-Carboxyvinyl)-3-phosphoshikimate <=> Chorismate + Orthophosphate (R01714, EC 4.2.3.5). Catalysed by chorismate synthase: SVEN_1098.

Phenylalanine biosynthesis, chorismate => phenylpyruvate => phenylalanine (module M00024, partly present):
(1) Chorismate <=> Prephenate (R01715, EC 5.4.99.5). Catalysed by chorismate mutase: SVEN_1647; chorismate mutase: SVEN_4464; chorismate mutase: SVEN_1392.
(2) Prephenate => Phenylpyruvate. Prephenate <=> Phenylpyruvate + H2O + CO2 (R01373, EC 4.2.1.51). Catalysed by prephenate dehydratase: SVEN_3735.
(3) Phenylpyruvate => L-Phenylalanine. L-Phenylalanine + 2-Oxoglutarate <=> Phenylpyruvate + L-Glutamate (R00694, EC 2.6.1.1, 2.6.1.9). Catalysed by aspartate aminotransferase: SVEN_4337; histidinol-phosphate aminotransferase: SVEN_1500, SVEN_1707, SVEN_3711.

Tyrosine biosynthesis, chorismate => HPP => tyrosine (module M00025, partly present):
(1) Chorismate => Prephenate. Reaction R01715 (SVEN_1647, SVEN_4464, SVEN_1392), as in step 1 of module M00024.
(2) Prephenate => 3-(4-Hydroxyphenyl)pyruvate. Prephenate + NAD+ <=> 3-(4-Hydroxyphenyl)pyruvate + CO2 + NADH + H+ (R01728, EC 1.3.1.12). Catalysed by prephenate dehydrogenase: SVEN_1391.
(3) 3-(4-Hydroxyphenyl)pyruvate => L-Tyrosine. L-Tyrosine + 2-Oxoglutarate <=> 3-(4-Hydroxyphenyl)pyruvate + L-Glutamate (R00734, EC 2.6.1.1, 2.6.1.9). Catalysed by aspartate aminotransferase: SVEN_4337; histidinol-phosphate aminotransferase: SVEN_1500, SVEN_1707, SVEN_3711.

Isoleucine biosynthesis, pyruvate => 2-oxobutanoate (module M00535, partly present):
(1) Pyruvate => (R)-2-Methylmalate. Reaction R07399. No gene is listed for this step.
(2) (R)-2-Methylmalate => 2-Methylmaleate. (R)-2-Methylmalate <=> 2-Methylmaleate + H2O (R03896, EC 4.2.1.35). Catalysed by 3-isopropylmalate/(R)-2-methylmalate dehydratase large subunit: SVEN_5244; 3-isopropylmalate/(R)-2-methylmalate dehydratase small subunit: SVEN_5245.
(3) 2-Methylmaleate => D-erythro-3-Methylmalate. 2-Methylmaleate + H2O <=> D-erythro-3-Methylmalate (R03898, EC 4.2.1.35). Catalysed by 3-isopropylmalate/(R)-2-methylmalate dehydratase large subunit: SVEN_5244; 3-isopropylmalate/(R)-2-methylmalate dehydratase small subunit: SVEN_5245.
(4) D-erythro-3-Methylmalate => 2-Oxobutanoate. 2-Oxobutanoate + CO2 + NADH + H+ <=> D-erythro-3-Methylmalate + NAD+ (R00994, EC 1.1.1.85). Catalysed by 3-isopropylmalate dehydrogenase: SVEN_5205.

Cysteine biosynthesis, methionine => cysteine (module M00609, partly present):
(1) L-Methionine => S-Adenosyl-L-methionine. Orthophosphate + Diphosphate + S-Adenosyl-L-methionine <=> ATP + L-Methionine + H2O (R00177, EC 2.5.1.6). Catalysed by S-adenosylmethionine synthetase: SVEN_1076, SVEN_3497, SVEN_4080.
(2) S-Adenosyl-L-methionine => S-Adenosyl-L-homocysteine. Reaction R10404. No gene is listed for this step.
(3) S-Adenosyl-L-homocysteine => S-Ribosyl-L-homocysteine. S-Adenosyl-L-homocysteine + H2O <=> S-Ribosyl-L-homocysteine + Adenine (R00194, EC 3.2.2.9). Catalysed by adenosylhomocysteine nucleosidase: SVEN_7302.
(4) S-Ribosyl-L-homocysteine => L-Homocysteine. Reaction R01291. No gene is listed for this step.
(5) L-Homocysteine => L-Cystathionine. Reaction R10305. No gene is listed for this step.
(6) L-Cystathionine => L-Cysteine. Reaction R01001 (SVEN_3699, SVEN_3489, SVEN_6204), as in step 2 of module M00338.

Formaldehyde assimilation, ribulose monophosphate pathway (module M00345, partly present):
(1) D-Ribulose 5-phosphate + Formaldehyde <=> D-arabino-Hex-3-ulose 6-phosphate. Reaction R05338. No gene is listed for this step.
(2) D-arabino-Hex-3-ulose 6-phosphate <=> D-Fructose 6-phosphate. Reaction R05339. No gene is listed for this step.
(3) D-Fructose 6-phosphate <=> D-Fructose 1,6-bisphosphate. ATP + D-Fructose 6-phosphate <=> ADP + D-Fructose 1,6-bisphosphate (R00756, EC 2.7.1.11). Catalysed by ATP-dependent phosphofructokinase / diphosphate-dependent phosphofructokinase: SVEN_0823, SVEN_5078.
(4) D-Fructose 1,6-bisphosphate <=> D-Glyceraldehyde 3-phosphate. D-Fructose 1,6-bisphosphate <=> Glycerone phosphate + D-Glyceraldehyde 3-phosphate (R01068, EC 4.1.2.13). Catalysed by fructose-bisphosphate aldolase, class II: SVEN_3414, SVEN_7329.

Further reactions:
L-Threonine => 2-Oxobutanoate. L-Threonine <=> 2-Oxobutanoate + Ammonia (R00996, EC 4.3.1.19). Catalysed by threonine dehydratase: SVEN_4618, SVEN_7334.
L-Arogenate => L-Phenylalanine. L-Arogenate <=> L-Phenylalanine + H2O + CO2 (R00691, EC 4.2.1.51). Catalysed by prephenate dehydratase: SVEN_3735.
O-Acetyl-L-serine + Hydrogen sulfide => L-Cysteine. O-Acetyl-L-serine + Hydrogen sulfide <=> L-Cysteine + Acetate (R00897, EC 2.5.1.47). Catalysed by cysteine synthase: SVEN_0690.
D-Ribose 5-phosphate => 5-Phospho-alpha-D-ribose 1-diphosphate. ATP + D-Ribose 5-phosphate <=> AMP + 5-Phospho-alpha-D-ribose 1-diphosphate (R01049, EC 2.7.6.1). Catalysed by ribose-phosphate pyrophosphokinase: SVEN_2946.
L-Aspartate 4-semialdehyde => L-2,4-Diaminobutanoate. L-Glutamate + L-Aspartate 4-semialdehyde <=> 2-Oxoglutarate + L-2,4-Diaminobutanoate (R06977, EC 2.6.1.76). Catalysed by diaminobutyrate-2-oxoglutarate transaminase: SVEN_0227, SVEN_5474.
3-Methyl-2-oxobutanoic acid => alpha-Isopropylmalate. alpha-Isopropylmalate + CoA <=> Acetyl-CoA + 3-Methyl-2-oxobutanoic acid + H2O (R01213, EC 2.3.3.13). Catalysed by 2-isopropylmalate synthase: SVEN_2309, SVEN_5211.
alpha-Isopropylmalate => (2R,3S)-3-Isopropylmalate. (2R,3S)-3-Isopropylmalate <=> alpha-Isopropylmalate (R10170, EC 4.2.1.33). Catalysed by 3-isopropylmalate/(R)-2-methylmalate dehydratase large subunit: SVEN_5244; 3-isopropylmalate/(R)-2-methylmalate dehydratase small subunit: SVEN_5245.
(2R,3S)-3-Isopropylmalate => 4-Methyl-2-oxopentanoate. (2R,3S)-3-Isopropylmalate + NAD+ <=> 4-Methyl-2-oxopentanoate + CO2 + NADH + H+ (R10052, EC 1.1.1.85). Catalysed by 3-isopropylmalate dehydrogenase: SVEN_5205.
L-Aspartate <=> Oxaloacetate. L-Aspartate + 2-Oxoglutarate <=> Oxaloacetate + L-Glutamate (R00355, EC 2.6.1.1). Catalysed by aspartate aminotransferase: SVEN_4337.
L-Aspartate => L-Alanine. L-Aspartate <=> L-Alanine + CO2 (R00397, EC 4.1.1.12). Catalysed by aspartate 4-decarboxylase: SVEN_2588.
L-Aspartate => L-Asparagine. ATP + L-Aspartate + L-Glutamine + H2O <=> AMP + Diphosphate + L-Asparagine + L-Glutamate (R00578, EC 6.3.5.4). Catalysed by asparagine synthase (glutamine-hydrolysing): SVEN_0197, SVEN_0654, SVEN_3118, SVEN_4106, SVEN_7195.
L-Glutamate => L-Glutamine. ATP + L-Glutamate + Ammonia <=> ADP + Orthophosphate + L-Glutamine (R00253, EC 6.3.1.2). Catalysed by glutamine synthetase: SVEN_1205, SVEN_1863, SVEN_1874, SVEN_1928.
L-Glutamine => L-Glutamate. 2 L-Glutamate + NADP+ <=> L-Glutamine + 2-Oxoglutarate + NADPH + H+ (R00114, EC 1.4.1.13). Catalysed by glutamate synthase (NADPH) large chain: SVEN_1677; glutamate synthase (NADPH) small chain: SVEN_1676.
L-Threonine <=> Glycine. L-Threonine <=> Glycine + Acetaldehyde (R00751, EC 4.1.2.48). Catalysed by threonine aldolase: SVEN_0728.
Glycine <=> L-Serine. 5,10-Methylenetetrahydrofolate + Glycine + H2O <=> Tetrahydrofolate + L-Serine (R00945, EC 2.1.2.1). Catalysed by glycine hydroxymethyltransferase: SVEN_4511, SVEN_5016, SVEN_5144.
L-Serine => Pyruvate. L-Serine <=> Pyruvate + Ammonia (R00220, EC 4.3.1.17, 4.3.1.19). Catalysed by L-serine dehydratase: SVEN_5143; threonine dehydratase: SVEN_4618, SVEN_7334.
2-Oxoglutarate <=> L-Glutamate. L-Alanine + 2-Oxoglutarate <=> Pyruvate + L-Glutamate (R00258, EC 2.6.1.2). Catalysed by alanine-synthesizing transaminase: SVEN_1613, SVEN_4664.
(S)-1-Pyrroline-5-carboxylate => L-Proline. L-Proline + NAD+ <=> (S)-1-Pyrroline-5-carboxylate + NADH + H+ (R01248, EC 1.5.1.2). Catalysed by pyrroline-5-carboxylate reductase: SVEN_3198.
O-Phospho-L-serine => L-Cysteine. O-Phospho-L-serine + Hydrogen sulfide <=> L-Cysteine + Orthophosphate (R07274, EC 2.5.1.47). Catalysed by cysteine synthase: SVEN_0690.
L-Histidinol => L-Histidine. L-Histidinol + 2 NAD+ + H2O <=> L-Histidine + 2 NADH + 2 H+ (R01158, EC 1.1.1.23). Catalysed by histidinol dehydrogenase: SVEN_1708.
L-Leucine <=> 4-Methyl-2-oxopentanoate. L-Leucine + 2-Oxoglutarate <=> 4-Methyl-2-oxopentanoate + L-Glutamate (R01090, EC 2.6.1.42). Catalysed by branched-chain amino acid aminotransferase: SVEN_1146, SVEN_5206, SVEN_7033, SVEN_7040, SVEN_7045.

Modules complete in this genome:
Valine/isoleucine biosynthesis, pyruvate => valine / 2-oxobutanoate => isoleucine (M00019)
Serine biosynthesis, glycerate-3P => serine (M00020)
Tryptophan biosynthesis, chorismate => tryptophan (M00023)
Histidine biosynthesis, PRPP => histidine (M00026)
Ornithine biosynthesis, glutamate => ornithine (M00028)
Ectoine biosynthesis, aspartate => ectoine (M00033)
Cysteine biosynthesis, homocysteine + serine => cysteine (M00338)
Citrate cycle, first carbon oxidation, oxaloacetate => 2-oxoglutarate (M00010)
Glycolysis, core module involving three-carbon compounds (M00002)
PRPP biosynthesis, ribose-5P => PRPP (M00005)
Pentose phosphate pathway, non-oxidative phase, fructose-6P => ribose-5P (M00007)
Proline biosynthesis, glutamate => proline (M00015)
Lysine biosynthesis, succinyl-DAP pathway, aspartate => lysine (M00016)
Threonine biosynthesis, aspartate => homoserine => threonine (M00018)
Isoleucine biosynthesis, threonine => 2-oxobutanoate => isoleucine (M00570)
Leucine biosynthesis, 2-oxoisovalerate => 2-oxoisocaproate (M00432)
Arginine biosynthesis, ornithine => arginine (M00844)
